# Biotin metabolism - Amycolatopsis sp. AA4
KEGG pathway amyc00780
Organism: Amycolatopsis sp. AA4 (Prokaryotes > Bacteria > Actinomycetota > Amycolatopsis)
Derived from the reference map by orthology, which does not show that the pathway is active here.
Class: Metabolism > Metabolism of cofactors and vitamins

[Biotin biosynthesis, pimeloyl-ACP/CoA => biotin (module M00123, complete in this genome)]
Step 1: Pimeloyl-[acyl-carrier protein] => 8-Amino-7-oxononanoate. Pimeloyl-[acyl-carrier protein] + L-Alanine <=> 8-Amino-7-oxononanoate + Acyl-carrier protein + CO2 (R10124, EC 2.3.1.47). Catalysed by 8-amino-7-oxononanoate synthase: CU254_08415, CU254_15555.
Step 2: New starting compound: Pimeloyl-CoA => 8-Amino-7-oxononanoate. Pimeloyl-CoA + L-Alanine <=> 8-Amino-7-oxononanoate + CoA + CO2 (R03210, EC 2.3.1.47). Catalysed by 8-amino-7-oxononanoate synthase: CU254_08415, CU254_15555.
Step 3: 8-Amino-7-oxononanoate => 7,8-Diaminononanoate. S-Adenosyl-L-methionine + 8-Amino-7-oxononanoate <=> S-Adenosyl-4-methylthio-2-oxobutanoate + 7,8-Diaminononanoate (R03231, EC 2.6.1.62). Catalysed by adenosylmethionine---8-amino-7-oxononanoate aminotransferase: CU254_08970.
Step 4: 7,8-Diaminononanoate => Dethiobiotin. ATP + 7,8-Diaminononanoate + CO2 <=> ADP + Orthophosphate + Dethiobiotin (R03182, EC 6.3.3.3). Catalysed by dethiobiotin synthetase: CU254_08980.
Step 5: Dethiobiotin => Biotin. Dethiobiotin + Sulfur donor + 2 S-Adenosyl-L-methionine + 2 e- + 2 H+ <=> Biotin + 2 L-Methionine + 2 5'-Deoxyadenosine (R01078, EC 2.8.1.6). Catalysed by biotin synthase: CU254_15560.

[Pimeloyl-ACP biosynthesis, BioC-BioH pathway, malonyl-ACP => pimeloyl-ACP (module M00572, partly present)]
Step 1: Malonyl-[acyl-carrier protein] => Malonyl-[acp] methyl ester. Reaction R09543. No gene is listed for this step.
Step 2: Malonyl-[acp] methyl ester => 3-Ketoglutaryl-[acp] methyl ester. Malonyl-[acp] methyl ester + Malonyl-[acyl-carrier protein] <=> 3-Ketoglutaryl-[acp] methyl ester + CO2 + Acyl-carrier protein (R10115, EC 2.3.1.179). Catalysed by 3-oxoacyl-[acyl-carrier-protein] synthase II: CU254_21740, CU254_08550, CU254_21735, CU254_21760.
Step 3: 3-Ketoglutaryl-[acp] methyl ester => 3-Hydroxyglutaryl-[acp] methyl ester. 3-Ketoglutaryl-[acp] methyl ester + NADPH + H+ <=> 3-Hydroxyglutaryl-[acp] methyl ester + NADP+ (R10116, EC 1.1.1.100). Catalysed by 3-oxoacyl-[acyl-carrier protein] reductase: CU254_38685, CU254_30610, CU254_05825, CU254_18710, CU254_21720, CU254_23940, CU254_35920, CU254_13060, CU254_40315, CU254_02375, CU254_39100, CU254_22600, CU254_25050.
Step 4: 3-Hydroxyglutaryl-[acp] methyl ester => Enoylglutaryl-[acp] methyl ester. 3-Hydroxyglutaryl-[acp] methyl ester <=> Enoylglutaryl-[acp] methyl ester + H2O (R10117, EC 4.2.1.59). Catalysed by 3-hydroxyacyl-[acyl-carrier-protein] dehydratase: CU254_21725, CU254_21730.
Step 5: Enoylglutaryl-[acp] methyl ester => Glutaryl-[acp] methyl ester. Reaction R10118. No gene is listed for this step.
Step 6: Glutaryl-[acp] methyl ester => 3-Ketopimeloyl-[acp] methyl ester. Glutaryl-[acp] methyl ester + Malonyl-[acyl-carrier protein] <=> 3-Ketopimeloyl-[acp] methyl ester + CO2 + Acyl-carrier protein (R10119, EC 2.3.1.179). Catalysed by 3-oxoacyl-[acyl-carrier-protein] synthase II: CU254_21740, CU254_08550, CU254_21735, CU254_21760.
Step 7: 3-Ketopimeloyl-[acp] methyl ester => 3-Hydroxypimeloyl-[acp] methyl ester. 3-Ketopimeloyl-[acp] methyl ester + NADPH + H+ <=> 3-Hydroxypimeloyl-[acp] methyl ester + NADP+ (R10120, EC 1.1.1.100). Catalysed by 3-oxoacyl-[acyl-carrier protein] reductase: CU254_38685, CU254_30610, CU254_05825, CU254_18710, CU254_21720, CU254_23940, CU254_35920, CU254_13060, CU254_40315, CU254_02375, CU254_39100, CU254_22600, CU254_25050.
Step 8: 3-Hydroxypimeloyl-[acp] methyl ester => Enoylpimeloyl-[acp] methyl ester. 3-Hydroxypimeloyl-[acp] methyl ester <=> Enoylpimeloyl-[acp] methyl ester + H2O (R10121, EC 4.2.1.59). Catalysed by 3-hydroxyacyl-[acyl-carrier-protein] dehydratase: CU254_21725, CU254_21730.
Step 9: Enoylpimeloyl-[acp] methyl ester => Pimeloyl-[acyl-carrier protein] methyl ester. Reaction R10122. No gene is listed for this step.
Step 10: Pimeloyl-[acyl-carrier protein] methyl ester => Pimeloyl-[acyl-carrier protein]. Reaction R09725. No gene is listed for this step.

[Further reactions]
- 8-Amino-7-(carboxyamino)nonanoate => Dethiobiotin. 8-Amino-7-(carboxyamino)nonanoate + ATP <=> Dethiobiotin + ADP + Orthophosphate (R12934, EC 6.3.3.3). Catalysed by dethiobiotin synthetase: CU254_08980.
- Biotin => Biotinyl-5'-AMP. ATP + Biotin <=> Diphosphate + Biotinyl-5'-AMP (R01074, EC 6.3.4.15). Catalysed by BirA family transcriptional regulator, biotin operon repressor / biotin---[acetyl-CoA-carboxylase] ligase: CU254_03330.
- Biotinyl-5'-AMP => Holo-[carboxylase]. Biotinyl-5'-AMP + Apo-[carboxylase] <=> AMP + Holo-[carboxylase] (R05145, EC 6.3.4.15). Catalysed by BirA family transcriptional regulator, biotin operon repressor / biotin---[acetyl-CoA-carboxylase] ligase: CU254_03330.

[Modules complete in this genome]
- Biotin biosynthesis, pimeloyl-ACP/CoA => biotin (M00123)
